A KEGG organism pathway
Organism: Helicobacter pylori F30 (Prokaryotes > Bacteria > Campylobacterota > Helicobacter) (part 3 of 4)
The steps and any description are KEGG's general ones. This genome's genes are matched to them by orthology.

## Reaction sequence 40 (genes listed for only part of it)
6. 2-C-Methyl-D-erythritol 2,4-cyclodiphosphate <=> 1-Hydroxy-2-methyl-2-butenyl 4-diphosphate. 2-C-Methyl-D-erythritol 2,4-cyclodiphosphate + 2 Reduced ferredoxin <=> 1-Hydroxy-2-methyl-2-butenyl 4-diphosphate + H2O + 2 Oxidized ferredoxin (R08689, EC 1.17.7.1). Catalysed by (E)-4-hydroxy-3-methylbut-2-enyl-diphosphate synthase: ispG (HPF30_0701). Alternatively: 1-Hydroxy-2-methyl-2-butenyl 4-diphosphate + H2O + Oxidized flavodoxin <=> 2-C-Methyl-D-erythritol 2,4-cyclodiphosphate + Reduced flavodoxin (R10859, EC 1.17.7.3). Catalysed by (E)-4-hydroxy-3-methylbut-2-enyl-diphosphate synthase: ispG.
7. 1-Hydroxy-2-methyl-2-butenyl 4-diphosphate <=> Isopentenyl diphosphate. 1-Hydroxy-2-methyl-2-butenyl 4-diphosphate + 2 Reduced ferredoxin + 2 H+ <=> Isopentenyl diphosphate + 2 Oxidized ferredoxin + H2O (R05884, EC 1.17.7.4). Catalysed by 4-hydroxy-3-methylbut-2-en-1-yl diphosphate reductase: ispH (HPF30_0333).
8. Isopentenyl diphosphate <=> Dimethylallyl diphosphate. Reaction R01123. No gene is listed for this step.

## Reaction sequence 41 (genes listed for only part of it)
1. Pyruvate <=> (S)-2-Acetolactate. Reaction R00226. No gene is listed for this step.
2. (S)-2-Acetolactate <=> 3-Hydroxy-3-methyl-2-oxobutanoic acid (R05071, EC 1.1.1.86). Catalysed by ketol-acid reductoisomerase: ilvC (HPF30_0965).
3. 3-Hydroxy-3-methyl-2-oxobutanoic acid => (R)-2,3-Dihydroxy-3-methylbutanoate. (R)-2,3-Dihydroxy-3-methylbutanoate + NADP+ <=> 3-Hydroxy-3-methyl-2-oxobutanoic acid + NADPH + H+ (R04440, EC 1.1.1.86). Catalysed by ketol-acid reductoisomerase: ilvC.
- Alternative to steps 2-3: (S)-2-Acetolactate => (R)-2,3-Dihydroxy-3-methylbutanoate. (R)-2,3-Dihydroxy-3-methylbutanoate + NADP+ <=> (S)-2-Acetolactate + NADPH + H+ (R04439, EC 1.1.1.86). Catalysed by ketol-acid reductoisomerase: ilvC.
4. (R)-2,3-Dihydroxy-3-methylbutanoate <=> 3-Methyl-2-oxobutanoic acid. Reaction R04441. No gene is listed for this step.
5. 3-Methyl-2-oxobutanoic acid <=> L-Valine. L-Valine + 2-Oxoglutarate <=> 3-Methyl-2-oxobutanoic acid + L-Glutamate (R01214, EC 2.6.1.42). Catalysed by branched-chain amino acid aminotransferase: ilvE (HPF30_1335).
6. New starting compound: 2-Oxobutanoate <=> (S)-2-Aceto-2-hydroxybutanoate. Reaction R08648. No gene is listed for this step.
7. (S)-2-Aceto-2-hydroxybutanoate <=> (R)-3-Hydroxy-3-methyl-2-oxopentanoate (R05069, EC 1.1.1.86). Catalysed by ketol-acid reductoisomerase: ilvC.
8. (R)-3-Hydroxy-3-methyl-2-oxopentanoate => (R)-2,3-Dihydroxy-3-methylpentanoate. (R)-2,3-Dihydroxy-3-methylpentanoate + NADP+ <=> (R)-3-Hydroxy-3-methyl-2-oxopentanoate + NADPH + H+ (R05068, EC 1.1.1.86). Catalysed by ketol-acid reductoisomerase: ilvC.
9. (R)-2,3-Dihydroxy-3-methylpentanoate <=> (S)-3-Methyl-2-oxopentanoic acid. Reaction R05070. No gene is listed for this step.
10. (S)-3-Methyl-2-oxopentanoic acid <=> L-Isoleucine. L-Isoleucine + 2-Oxoglutarate <=> (S)-3-Methyl-2-oxopentanoic acid + L-Glutamate (R02199, EC 2.6.1.42). Catalysed by branched-chain amino acid aminotransferase: ilvE.

## Reaction sequence 42
1. L-Glutamine <=> Carbamoyl phosphate. 2 ATP + L-Glutamine + HCO3- + H2O <=> 2 ADP + Orthophosphate + L-Glutamate + Carbamoyl phosphate (R00575, EC 6.3.5.5). Catalysed by carbamoyl-phosphate synthase large subunit: carB (HPF30_0422); carbamoyl-phosphate synthase small subunit: carA (HPF30_0159).
2. Carbamoyl phosphate <=> N-Carbamoyl-L-aspartate. Carbamoyl phosphate + L-Aspartate <=> Orthophosphate + N-Carbamoyl-L-aspartate (R01397, EC 2.1.3.2). Catalysed by aspartate carbamoyltransferase catalytic subunit: pyrB (HPF30_0933).
3. N-Carbamoyl-L-aspartate <=> (S)-Dihydroorotate. (S)-Dihydroorotate + H2O <=> N-Carbamoyl-L-aspartate (R01993, EC 3.5.2.3). Catalysed by dihydroorotase: pyrC_2 (HPF30_0746), pyrC_1 (HPF30_1030).
4. (S)-Dihydroorotate <=> Orotate. (S)-Dihydroorotate + Quinone <=> Orotate + Hydroquinone (R01868, EC 1.3.5.2). Catalysed by dihydroorotate dehydrogenase: pyrD (HPF30_0862).
5. Orotate + 5-Phospho-alpha-D-ribose 1-diphosphate <=> Orotidine 5'-phosphate. Orotidine 5'-phosphate + Diphosphate <=> Orotate + 5-Phospho-alpha-D-ribose 1-diphosphate (R01870, EC 2.4.2.10). Catalysed by orotate phosphoribosyltransferase: pyrE (HPF30_0140).
6. Orotidine 5'-phosphate <=> UMP. Orotidine 5'-phosphate <=> UMP + CO2 (R00965, EC 4.1.1.23). Catalysed by orotidine-5'-phosphate decarboxylase: pyrF (HPF30_0005).

## Reaction sequence 43 (genes listed for only part of it)
1. L-Aspartate <=> Iminoaspartate. Reaction R00481 or R07410 or R07407. No gene is listed for this step.
2. Iminoaspartate <=> Quinolinate. Quinolinate + 2 H2O + Orthophosphate <=> Iminoaspartate + Glycerone phosphate (R04292, EC 2.5.1.72). Catalysed by quinolinate synthase: nadA (HPF30_0044).
3. Quinolinate <=> Nicotinate D-ribonucleotide. Nicotinate D-ribonucleotide + Diphosphate + CO2 <=> Quinolinate + 5-Phospho-alpha-D-ribose 1-diphosphate (R03348, EC 2.4.2.19). Catalysed by nicotinate-nucleotide pyrophosphorylase (carboxylating): nadC (HPF30_0046).
4. Nicotinate D-ribonucleotide <=> Deamino-NAD+. ATP + Nicotinate D-ribonucleotide <=> Diphosphate + Deamino-NAD+ (R03005, EC 2.7.7.18). Catalysed by nicotinate-nucleotide adenylyltransferase: HPF30_0063.
5. Deamino-NAD+ <=> NAD+. ATP + Deamino-NAD+ + Ammonia <=> AMP + Diphosphate + NAD+ (R00189, EC 6.3.1.5). Catalysed by NAD+ synthase: nadE (HPF30_0966).

## Reaction sequence 44 (genes listed for only part of it)
1. L-Valine <=> 3-Methyl-2-oxobutanoic acid. Reaction R01214 (ilvE), as in step 5 of reaction sequence 41.
2. 3-Methyl-2-oxobutanoic acid <=> 2-Dehydropantoate. 5,10-Methylenetetrahydrofolate + 3-Methyl-2-oxobutanoic acid + H2O <=> Tetrahydrofolate + 2-Dehydropantoate (R01226, EC 2.1.2.11). Catalysed by 3-methyl-2-oxobutanoate hydroxymethyltransferase: panB (HPF30_0908).
3. 2-Dehydropantoate <=> (R)-Pantoate. Reaction R02472. No gene is listed for this step.
4. New starting compound: L-Aspartate <=> beta-Alanine. L-Aspartate <=> beta-Alanine + CO2 (R00489, EC 4.1.1.11). Catalysed by aspartate 1-decarboxylase: panD (HPF30_1263).
5. (R)-Pantoate + beta-Alanine <=> Pantothenate. ATP + (R)-Pantoate + beta-Alanine <=> AMP + Diphosphate + Pantothenate (R02473, EC 6.3.2.1). Catalysed by pantoate--beta-alanine ligase: panC (HPF30_0006).

## Reaction sequence 45
1. Chorismate <=> Prephenate (R01715, EC 5.4.99.5). Catalysed by chorismate mutase: pheA (HPF30_1003).
2. Prephenate <=> 3-(4-Hydroxyphenyl)pyruvate. Prephenate + NAD+ <=> 3-(4-Hydroxyphenyl)pyruvate + CO2 + NADH + H+ (R01728, EC 1.3.1.12). Catalysed by prephenate dehydrogenase: tyrA (HPF30_0023).
3. 3-(4-Hydroxyphenyl)pyruvate <=> L-Tyrosine. L-Tyrosine + 2-Oxoglutarate <=> 3-(4-Hydroxyphenyl)pyruvate + L-Glutamate (R00734, EC 2.6.1.1). Catalysed by aspartate aminotransferase: aspB (HPF30_0659).

## Reaction sequence 46 (genes listed for only part of it)
1. Tetrahydrofolate <=> 5,10-Methylenetetrahydrofolate. 5,10-Methylenetetrahydrofolate + Glycine + H2O <=> Tetrahydrofolate + L-Serine (R00945, EC 2.1.2.1). Catalysed by glycine hydroxymethyltransferase: glyA (HPF30_1111).
2. 5,10-Methylenetetrahydrofolate <=> 5,10-Methenyltetrahydrofolate. 5,10-Methylenetetrahydrofolate + NADP+ <=> 5,10-Methenyltetrahydrofolate + NADPH (R01220, EC 1.5.1.5). Catalysed by methylenetetrahydrofolate dehydrogenase (NADP+) / methenyltetrahydrofolate cyclohydrolase: folD (HPF30_0750).
3. 5,10-Methenyltetrahydrofolate <=> 10-Formyltetrahydrofolate. 5,10-Methenyltetrahydrofolate + H2O <=> 10-Formyltetrahydrofolate + H+ (R01655, EC 3.5.4.9). Catalysed by methylenetetrahydrofolate dehydrogenase (NADP+) / methenyltetrahydrofolate cyclohydrolase: folD.
4. 10-Formyltetrahydrofolate <=> Tetrahydrofolate. Reaction R00943. No gene is listed for this step.

## Reaction sequence 47 (genes listed for only part of it)
1. D-Fructose 6-phosphate <=> D-Mannose 6-phosphate. Reaction R00772. No gene is listed for this step.
2. D-Mannose 6-phosphate <=> D-Mannose 1-phosphate (R01818, EC 5.4.2.8). Catalysed by phosphomannomutase / phosphoglucomutase: algC.
3. D-Mannose 1-phosphate <=> GDP-mannose. GTP + D-Mannose 1-phosphate <=> Diphosphate + GDP-mannose (R00885, EC 2.7.7.13). Catalysed by mannose-1-phosphate guanylyltransferase: algA (HPF30_1256).
4. GDP-mannose <=> GDP-4-dehydro-6-deoxy-D-mannose. Reaction R00888 (gmd), as in step 1 of reaction sequence 29.
5. GDP-4-dehydro-6-deoxy-D-mannose <=> GDP-4-amino-4,6-dideoxy-alpha-D-mannose. Reaction R10460. No gene is listed for this step.

## Reaction sequence 48 (genes listed for only part of it)
1. 3-Phospho-D-glycerate <=> 3-Phosphonooxypyruvate. 3-Phospho-D-glycerate + NAD+ <=> 3-Phosphonooxypyruvate + NADH + H+ (R01513, EC 1.1.1.95). Catalysed by D-3-phosphoglycerate dehydrogenase / 2-oxoglutarate reductase: serA (HPF30_0330).
2. 3-Phosphonooxypyruvate <=> O-Phospho-L-serine. Reaction R04173. No gene is listed for this step.
3. O-Phospho-L-serine <=> L-Serine. O-Phospho-L-serine + H2O <=> L-Serine + Orthophosphate (R00582, EC 3.1.3.3). Catalysed by phosphoserine phosphatase: serB (HPF30_0676).

## Reaction sequence 49 (genes listed for only part of it)
1. Dimethylallyl diphosphate + Isopentenyl diphosphate <=> Geranyl diphosphate. Dimethylallyl diphosphate + Isopentenyl diphosphate <=> Diphosphate + Geranyl diphosphate (R01658, EC 2.5.1.1). Catalysed by farnesyl diphosphate synthase: ispA (HPF30_0412).
2. Geranyl diphosphate + Isopentenyl diphosphate <=> trans,trans-Farnesyl diphosphate. Geranyl diphosphate + Isopentenyl diphosphate <=> Diphosphate + trans,trans-Farnesyl diphosphate (R02003, EC 2.5.1.10). Catalysed by farnesyl diphosphate synthase: ispA.
3. trans,trans-Farnesyl diphosphate + Isopentenyl diphosphate <=> Geranylgeranyl diphosphate. Reaction R02061. No gene is listed for this step.

## Reaction sequence 50 (genes listed for only part of it)
1. L-Methionine <=> S-Adenosyl-L-methionine. Orthophosphate + Diphosphate + S-Adenosyl-L-methionine <=> ATP + L-Methionine + H2O (R00177, EC 2.5.1.6). Catalysed by S-adenosylmethionine synthetase: metK (HPF30_1097).
2. S-Adenosyl-L-methionine <=> S-Adenosyl-L-homocysteine. S-Adenosyl-L-methionine + DNA cytosine <=> S-Adenosyl-L-homocysteine + 5-Methylcytosine in DNA (R04858, EC 2.1.1.37). Catalysed by DNA (cytosine-5)-methyltransferase 1: HPF30_0268, HPF30_0482, HPF30_0838, ddeM (HPF30_1249), HPF30_1426.
3. S-Adenosyl-L-homocysteine <=> L-Homocysteine. Reaction R00192. No gene is listed for this step.
4. L-Serine + L-Homocysteine <=> L-Cystathionine. Reaction R01290. No gene is listed for this step.

## Reaction sequence 51 (genes listed for only part of it)
1. L-Arginine <=> Agmatine. L-Arginine <=> Agmatine + CO2 (R00566, EC 4.1.1.19). Catalysed by arginine decarboxylase: speA (HPF30_0355).
2. Agmatine <=> Putrescine. Reaction R01157. No gene is listed for this step.
3. New starting compound: S-Adenosyl-L-methionine <=> S-Adenosylmethioninamine. Reaction R00178. No gene is listed for this step.
4. S-Adenosylmethioninamine + Putrescine <=> Spermidine. S-Adenosylmethioninamine + Putrescine <=> 5'-Methylthioadenosine + Spermidine (R01920, EC 2.5.1.16). Catalysed by spermidine synthase: speE (HPF30_0498).

## Reaction sequence 52 (genes listed for only part of it)
1. GMP <=> Guanosine. GMP + H2O <=> Guanosine + Orthophosphate (R01227, EC 3.1.3.5). Catalysed by 5'/3'-nucleotidase: surE (HPF30_0411).
2. Guanosine <=> Guanine. Guanosine + Orthophosphate <=> Guanine + alpha-D-Ribose 1-phosphate (R02147, EC 2.4.2.1). Catalysed by purine-nucleoside phosphorylase: deoD (HPF30_0213).
3. Guanine <=> Xanthine. Reaction R01676. No gene is listed for this step.
4. Xanthine <=> Urate. Reaction R02103 or R02107. No gene is listed for this step.

## Reaction sequence 53 (genes listed for only part of it)
1. Sedoheptulose 7-phosphate <=> D-glycero-alpha-D-manno-Heptose 7-phosphate (R09769, EC 5.3.1.28). Catalysed by D-sedoheptulose 7-phosphate isomerase: gmhA.
2. D-glycero-alpha-D-manno-Heptose 7-phosphate <=> D-glycero-alpha-D-manno-Heptose 1,7-bisphosphate. Reaction R09770. No gene is listed for this step.
3. D-glycero-alpha-D-manno-Heptose 1,7-bisphosphate <=> D-glycero-alpha-D-manno-Heptose 1-phosphate. D-glycero-alpha-D-manno-Heptose 1,7-bisphosphate + H2O <=> D-glycero-alpha-D-manno-Heptose 1-phosphate + Orthophosphate (R09771, EC 3.1.3.83). Catalysed by D-glycero-D-manno-heptose 1,7-bisphosphate phosphatase: HPF30_0473.
4. D-glycero-alpha-D-manno-Heptose 1-phosphate <=> GDP-D-glycero-alpha-D-manno-heptose. Reaction R09772. No gene is listed for this step.

## Further reactions
- 3-Oxohexanoyl-CoA <=> Butanoyl-CoA + Acetyl-CoA. Acetyl-CoA + Butanoyl-CoA <=> CoA + 3-Oxohexanoyl-CoA (R01177, EC 2.3.1.9). Catalysed by acetyl-CoA C-acetyltransferase: thl (HPF30_0642).
- Acetoacetyl-CoA <=> Acetyl-CoA. 2 Acetyl-CoA <=> CoA + Acetoacetyl-CoA (R00238, EC 2.3.1.9). Catalysed by acetyl-CoA C-acetyltransferase: thl.
- 3-Oxopropanoate <=> 3-Hydroxypropanoate. 3-Hydroxypropanoate + NADP+ <=> 3-Oxopropanoate + NADPH + H+ (R09289, EC 1.1.1.-). Catalysed by 3-hydroxy acid dehydrogenase / malonic semialdehyde reductase: HPF30_0292.
- 2-Hydroxymuconate <=> gamma-Oxalocrotonate (R03966, EC 5.3.2.6). Catalysed by 4-oxalocrotonate tautomerase: HPF30_0417.
- 2-Hydroxy-5-methyl-cis,cis-muconate <=> 2-Oxo-5-methyl-cis-muconate (R05389, EC 5.3.2.6). Catalysed by 4-oxalocrotonate tautomerase: HPF30_0417.
- 2-Oxoglutarate <=> L-Glutamate. L-Glutamate + NADP+ + H2O <=> 2-Oxoglutarate + Ammonia + NADPH + H+ (R00248, EC 1.4.1.4). Catalysed by glutamate dehydrogenase (NADP+): gdhA (HPF30_0313).
- 5'-Methylthioadenosine <=> 5-Methylthio-D-ribose. 5'-Methylthioadenosine + H2O <=> Adenine + 5-Methylthio-D-ribose (R01401, EC 3.2.2.9). Catalysed by adenosylhomocysteine/aminodeoxyfutalosine nucleosidase: HPF30_1168.
- 5-Phosphoribosylamine <=> 5'-Phosphoribosylglycinamide. ATP + 5-Phosphoribosylamine + Glycine <=> ADP + Orthophosphate + 5'-Phosphoribosylglycinamide (R04144, EC 6.3.4.13). Catalysed by phosphoribosylamine---glycine ligase: purD (HPF30_0177).
- 1-(5'-Phosphoribosyl)-5-amino-4-(N-succinocarboxamide)-imidazole <=> 1-(5'-Phosphoribosyl)-5-amino-4-imidazolecarboxamide. 1-(5'-Phosphoribosyl)-5-amino-4-(N-succinocarboxamide)-imidazole <=> Fumarate + 1-(5'-Phosphoribosyl)-5-amino-4-imidazolecarboxamide (R04559, EC 4.3.2.2). Catalysed by adenylosuccinate lyase: purB.
- trans-Anhydromevalonate 5-phosphate <=> Isopentenyl phosphate. trans-Anhydromevalonate 5-phosphate <=> Isopentenyl phosphate + CO2 (R12895, EC 4.1.1.126). Catalysed by flavin prenyltransferase: ubiD (HPF30_1344).
- Glycolate + Oxygen <=> Glyoxylate + Hydrogen peroxide (R00475, EC 1.1.3.15). Catalysed by glycolate dehydrogenase FAD-linked subunit: glcD (HPF30_0815).
- D-Ribulose 1-phosphate <=> Glycerone phosphate. D-Ribulose 1-phosphate <=> Glycerone phosphate + Glycolaldehyde (R12696, EC 4.1.2.17). Catalysed by L-fuculose-phosphate aldolase: HPF30_1191.
- 4-Amino-5-hydroxymethyl-2-methylpyrimidine diphosphate + 2-(2-Carboxy-4-methylthiazol-5-yl)ethyl phosphate <=> Thiamin monophosphate. 4-Amino-5-hydroxymethyl-2-methylpyrimidine diphosphate + 2-(2-Carboxy-4-methylthiazol-5-yl)ethyl phosphate <=> Thiamin monophosphate + Diphosphate + CO2 (R10712, EC 2.5.1.3). Catalysed by thiamine-phosphate pyrophosphorylase: thiE.
- Demethylmenaquinol <=> Menaquinol. Demethylmenaquinol + S-Adenosyl-L-methionine <=> Menaquinol + S-Adenosyl-L-homocysteine (R09736, EC 2.1.1.163). Catalysed by demethylmenaquinone methyltransferase / 2-methoxy-6-polyprenyl-1,4-benzoquinol methylase: ubiE (HPF30_1351).
- 4-Hydroxybenzoate + all-trans-Polyprenyl diphosphate <=> 4-Hydroxy-3-polyprenylbenzoate. all-trans-Polyprenyl diphosphate + 4-Hydroxybenzoate <=> 4-Hydroxy-3-polyprenylbenzoate + Diphosphate (R05000, EC 2.5.1.39). Catalysed by 4-hydroxybenzoate polyprenyltransferase: ubiA (HPF30_0040).
- 4-Hydroxy-3-polyprenylbenzoate <=> 2-Polyprenylphenol. 2-Polyprenylphenol + CO2 <=> 4-Hydroxy-3-polyprenylbenzoate (R04985, EC 4.1.1.98). Catalysed by 4-hydroxy-3-polyprenylbenzoate decarboxylase: yigC (HPF30_0329); flavin prenyltransferase: ubiD.
- 2-Methoxy-6-all-trans-polyprenyl-1,4-benzoquinol <=> 5-Methoxy-2-methyl-3-(all-trans-polyprenyl)benzene-1,4-diol. S-Adenosyl-L-methionine + 2-Methoxy-6-all-trans-polyprenyl-1,4-benzoquinol <=> S-Adenosyl-L-homocysteine + 5-Methoxy-2-methyl-3-(all-trans-polyprenyl)benzene-1,4-diol (R09737, EC 2.1.1.201). Catalysed by demethylmenaquinone methyltransferase / 2-methoxy-6-polyprenyl-1,4-benzoquinol methylase: ubiE.
- L-Cystathionine <=> L-Homocysteine. L-Cystathionine + H2O <=> L-Homocysteine + Ammonia + Pyruvate (R01286, EC 4.4.1.13). Catalysed by cysteine-S-conjugate beta-lyase: metB (HPF30_1186).
- Coproporphyrin III <=> Fe-coproporphyrin III. Fe-coproporphyrin III + 2 H+ <=> Coproporphyrin III + Fe2+ (R11329, EC 4.99.1.9). Catalysed by protoporphyrin/coproporphyrin ferrochelatase: hemH.
- (Z)-But-2-ene-1,2,3-tricarboxylate <=> (2S,3R)-3-Hydroxybutane-1,2,3-tricarboxylate. (2S,3R)-3-Hydroxybutane-1,2,3-tricarboxylate <=> (Z)-But-2-ene-1,2,3-tricarboxylate + H2O (R04425, EC 4.2.1.99). Catalysed by aconitate hydratase 2 / 2-methylisocitrate dehydratase: acnB.
- L-Leucine <=> 4-Methyl-2-oxopentanoate. L-Leucine + 2-Oxoglutarate <=> 4-Methyl-2-oxopentanoate + L-Glutamate (R01090, EC 2.6.1.42). Catalysed by branched-chain amino acid aminotransferase: ilvE.
- Oxaloacetate <=> L-Aspartate. L-Aspartate + 2-Oxoglutarate <=> Oxaloacetate + L-Glutamate (R00355, EC 2.6.1.1). Catalysed by aspartate aminotransferase: aspB.
- Anthraniloyl-CoA <=> 2-Methylquinolin-4-ol. Anthraniloyl-CoA + 2 Malonyl-CoA <=> 2-Methylquinolin-4-ol + 3 CO2 + 3 CoA (R12049, EC 2.3.1.-). Catalysed by acyl carrier protein: acpP (HPF30_0767).
- Indoleglycerol phosphate <=> Indole. Indoleglycerol phosphate <=> Indole + D-Glyceraldehyde 3-phosphate (R02340, EC 4.2.1.20). Catalysed by tryptophan synthase alpha chain: trpA; tryptophan synthase beta chain: trpB.
- Acetate <=> Acetyl-CoA. ATP + Acetate + CoA <=> AMP + Diphosphate + Acetyl-CoA (R00235, EC 6.2.1.1). Catalysed by acetyl-CoA synthetase: acoE (HPF30_0895).
- O-Phospho-4-hydroxy-L-threonine <=> 2-Amino-3-oxo-4-phosphonooxybutyrate. O-Phospho-4-hydroxy-L-threonine + NAD+ <=> 2-Amino-3-oxo-4-phosphonooxybutyrate + NADH + H+ (R05681, EC 1.1.1.262). Catalysed by 4-hydroxythreonine-4-phosphate dehydrogenase: pdxA (HPF30_1474).
- 2-Amino-3-oxo-4-phosphonooxybutyrate <=> 3-Amino-2-oxopropyl phosphate. 2-Amino-3-oxo-4-phosphonooxybutyrate <=> 3-Amino-2-oxopropyl phosphate + CO2 (R07406, EC 1.1.1.262). Catalysed by 4-hydroxythreonine-4-phosphate dehydrogenase: pdxA.
- 3-Amino-2-oxopropyl phosphate <=> Pyridoxine phosphate. 3-Amino-2-oxopropyl phosphate + 1-Deoxy-D-xylulose 5-phosphate <=> Pyridoxine phosphate + Orthophosphate + 2 H2O (R05838, EC 2.6.99.2). Catalysed by pyridoxine 5-phosphate synthase: pdxJ (HPF30_1473).
- IMP <=> Inosine. IMP + H2O <=> Inosine + Orthophosphate (R01126, EC 3.1.3.5). Catalysed by 5'/3'-nucleotidase: surE.
- AMP <=> Adenosine. AMP + H2O <=> Adenosine + Orthophosphate (R00183, EC 3.1.3.5). Catalysed by 5'/3'-nucleotidase: surE.
- Inosine <=> Hypoxanthine. Inosine + Orthophosphate <=> Hypoxanthine + alpha-D-Ribose 1-phosphate (R01863, EC 2.4.2.1). Catalysed by purine-nucleoside phosphorylase: deoD.
- Thiamine <=> Thiamin diphosphate. ATP + Thiamine <=> AMP + Thiamin diphosphate (R00619, EC 2.7.6.2). Catalysed by thiamine pyrophosphokinase: HPF30_0109.
- S-Adenosyl-L-homocysteine <=> S-Ribosyl-L-homocysteine. S-Adenosyl-L-homocysteine + H2O <=> S-Ribosyl-L-homocysteine + Adenine (R00194, EC 3.2.2.9). Catalysed by adenosylhomocysteine/aminodeoxyfutalosine nucleosidase: HPF30_1168.
- S-Ribosyl-L-homocysteine <=> L-Homocysteine. S-Ribosyl-L-homocysteine <=> (S)-4,5-Dihydroxypentane-2,3-dione + L-Homocysteine (R01291, EC 4.4.1.21). Catalysed by S-ribosylhomocysteine lyase: luxS (HPF30_1185).
- 7,8-Dihydroneopterin 3'-triphosphate <=> 6-Pyruvoyltetrahydropterin. 7,8-Dihydroneopterin 3'-triphosphate <=> 6-Pyruvoyltetrahydropterin + Triphosphate (R04286, EC 4.2.3.12). Catalysed by 6-pyruvoyltetrahydropterin/6-carboxytetrahydropterin synthase: HPF30_0409.
- 6-Amino-6-deoxyfutalosine <=> Futalosine. 6-Amino-6-deoxyfutalosine + H2O <=> Futalosine + Ammonia (R10695, EC 3.5.4.40). Catalysed by aminodeoxyfutalosine deaminase: orf1 (HPF30_1029).
- Ammonia <=> L-Glutamine. ATP + L-Glutamate + Ammonia <=> ADP + Orthophosphate + L-Glutamine (R00253, EC 6.3.1.2). Catalysed by glutamine synthetase: glnA (HPF30_0812).
- L-Arginine <=> L-Ornithine + Urea. L-Arginine + H2O <=> L-Ornithine + Urea (R00551, EC 3.5.3.1). Catalysed by arginase: rocF (HPF30_1411).
- 1-Dephospho-KDO2-lipid A <=> 1-PEtN-KDO2-lipid A. Phosphatidylethanolamine + 1-Dephospho-KDO2-lipid A <=> Diacylglycerol + 1-PEtN-KDO2-lipid A (R12202, EC 2.7.8.43). Catalysed by lipid A ethanolaminephosphotransferase: HPF30_0020.
- 1-PEtN-KDO2-lipid A <=> 1-PEtN-KDO-lipid A. 1-PEtN-KDO2-lipid A + H2O <=> 1-PEtN-KDO-lipid A + 3-Deoxy-D-manno-octulosonate (R12219, EC 3.2.1.144). Catalysed by 3-deoxy-D-manno-octulosonic acid-hydrolase: HPF30_0748; 3-deoxy-D-manno-octulosonic acid-hydrolase: HPF30_0747.
- (8S)-3',8-Cyclo-7,8-dihydroguanosine 5'-triphosphate <=> Precursor Z. (8S)-3',8-Cyclo-7,8-dihydroguanosine 5'-triphosphate + H2O <=> Precursor Z + Diphosphate (R11372, EC 4.6.1.17). Catalysed by cyclic pyranopterin monophosphate synthase: moaC (HPF30_0533).
- Precursor Z <=> Molybdopterin. Precursor Z + 2 Thiocarboxy-[sulfur-carrier protein] <=> Molybdopterin + 2 Sulfur-carrier protein (R09395, EC 2.8.1.12). Catalysed by molybdopterin synthase catalytic subunit: moaE (HPF30_0531).
- Molybdopterin <=> Adenylated molybdopterin. ATP + Molybdopterin <=> Diphosphate + Adenylated molybdopterin (R09726, EC 2.7.7.75). Catalysed by molybdopterin adenylyltransferase: mogA (HPF30_0532).
- L-Serine <=> Pyruvate. L-Serine <=> Pyruvate + Ammonia (R00220, EC 4.3.1.17). Catalysed by L-serine dehydratase: sdaA (HPF30_1163).
- 8-Amino-7-(carboxyamino)nonanoate <=> Dethiobiotin. 8-Amino-7-(carboxyamino)nonanoate + ATP <=> Dethiobiotin + ADP + Orthophosphate (R12934, EC 6.3.3.3). Catalysed by dethiobiotin synthetase: bioD.
- UDP-N-acetyl-2-amino-2-deoxy-D-glucuronate <=> UDP-2-acetamido-2-deoxy-alpha-D-ribo-hex-3-uluronate. UDP-N-acetyl-2-amino-2-deoxy-D-glucuronate + NAD+ <=> UDP-2-acetamido-2-deoxy-alpha-D-ribo-hex-3-uluronate + NADH + H+ (R10140, EC 1.1.1.335). Catalysed by UDP-N-acetyl-2-amino-2-deoxyglucuronate dehydrogenase: wbpB (HPF30_0654).
- (S)-1-Pyrroline-5-carboxylate <=> L-Proline. L-Proline + NADP+ <=> (S)-1-Pyrroline-5-carboxylate + NADPH + H+ (R01251, EC 1.5.1.2). Catalysed by pyrroline-5-carboxylate reductase: proC (HPF30_0232).
- UDP-alpha-D-galactose <=> UDP-glucose. UDP-glucose <=> UDP-alpha-D-galactose (R00291, EC 5.1.3.2). Catalysed by UDP-glucose 4-epimerase: galE (HPF30_0294).
- 1-Acyl-sn-glycerol 3-phosphate <=> Phosphatidate. Phosphatidate + CoA <=> 1-Acyl-sn-glycerol 3-phosphate + Acyl-CoA (R02241, EC 2.3.1.51). Catalysed by 1-acyl-sn-glycerol-3-phosphate acyltransferase: plsC (HPF30_0052).
- (S)-1-Pyrroline-5-carboxylate <=> L-Proline. L-Proline + NAD+ <=> (S)-1-Pyrroline-5-carboxylate + NADH + H+ (R01248, EC 1.5.1.2). Catalysed by pyrroline-5-carboxylate reductase: proC.
- Phenylpyruvate <=> L-Phenylalanine. L-Phenylalanine + 2-Oxoglutarate <=> Phenylpyruvate + L-Glutamate (R00694, EC 2.6.1.1). Catalysed by aspartate aminotransferase: aspB.
- D-Glucose 1-phosphate <=> D-Glucose 6-phosphate (R08639, EC 5.4.2.2). Catalysed by phosphomannomutase / phosphoglucomutase: algC.
- Ubiquinone + NADH + H+ => Ubiquinol + NAD+. Ubiquinone + NADH + H+ + 4 H+ <=> Ubiquinol + NAD+ + 4 H+ (R11945, EC 7.1.1.2). Catalysed by NADH-quinone oxidoreductase subunit A: nuoA (HPF30_0137); NADH-quinone oxidoreductase subunit B: nuoB (HPF30_0136); NADH-quinone oxidoreductase subunit C: nuoC (HPF30_0135); NADH-quinone oxidoreductase subunit D: nuoD (HPF30_0134); NADH-quinone oxidoreductase subunit E: nuoE (HPF30_0133); NADH-quinone oxidoreductase subunit F: nuoF (HPF30_0132); NADH-quinone oxidoreductase subunit G: nuoG (HPF30_0131); NADH-quinone oxidoreductase subunit H: nuoH (HPF30_0130); NADH-quinone oxidoreductase subunit I: nuoI (HPF30_0129); NADH-quinone oxidoreductase subunit J: nuoJ (HPF30_0128); NADH-quinone oxidoreductase subunit K: nuoK (HPF30_0127); NADH-quinone oxidoreductase subunit L: nuoL (HPF30_0126); NADH-quinone oxidoreductase subunit M: nuoM (HPF30_0125); NADH-quinone oxidoreductase subunit N: nuoN (HPF30_0124).
- D-Ribose 5-phosphate <=> 5-Phospho-alpha-D-ribose 1-diphosphate. ATP + D-Ribose 5-phosphate <=> AMP + 5-Phospho-alpha-D-ribose 1-diphosphate (R01049, EC 2.7.6.1). Catalysed by ribose-phosphate pyrophosphokinase: prsA (HPF30_0592).
- Malonyl-[acyl-carrier protein] + Hexadecanoyl-[acp] <=> 3-Oxostearoyl-[acp]. Hexadecanoyl-[acp] + Malonyl-[acyl-carrier protein] <=> 3-Oxostearoyl-[acp] + Acyl-carrier protein + CO2 (R07762, EC 2.3.1.179). Catalysed by 3-oxoacyl-[acyl-carrier-protein] synthase II: fabB.
- 3-Oxostearoyl-[acp] <=> (3R)-3-Hydroxyoctadecanoyl-[acyl-carrier protein]. 3-Oxostearoyl-[acp] + NADPH + H+ <=> (3R)-3-Hydroxyoctadecanoyl-[acyl-carrier protein] + NADP+ (R07763, EC 1.1.1.100). Catalysed by 3-oxoacyl-[acyl-carrier protein] reductase: fabG.
- (3R)-3-Hydroxyoctadecanoyl-[acyl-carrier protein] <=> (2E)-Octadecenoyl-[acp]. (3R)-3-Hydroxyoctadecanoyl-[acyl-carrier protein] <=> (2E)-Octadecenoyl-[acp] + H2O (R07764, EC 2.3.1.-, 4.2.1.-). Catalysed by 3-hydroxyacyl-[acyl-carrier-protein] dehydratase: fabZ.
- (2E)-Octadecenoyl-[acp] <=> Octadecanoyl-[acyl-carrier protein]. (2E)-Octadecenoyl-[acp] + NADH + H+ <=> Octadecanoyl-[acyl-carrier protein] + NAD+ (R07765, EC 1.3.1.9). Catalysed by enoyl-[acyl-carrier protein] reductase I: fabI.
- CoA <=> Acyl-carrier protein. CoA + Apo-[acyl-carrier protein] <=> Adenosine 3',5'-bisphosphate + Acyl-carrier protein (R01625, EC 2.7.8.7). Catalysed by holo-[acyl-carrier protein] synthase: acpS (HPF30_0523).
- Acetoacetyl-CoA <=> Acetoacetate. Succinyl-CoA + Acetoacetate <=> Succinate + Acetoacetyl-CoA (R00410, EC 2.8.3.5). Catalysed by 3-oxoacid CoA-transferase subunit A: scoA (HPF30_0641); 3-oxoacid CoA-transferase subunit B: scoB (HPF30_0640).
- Propanoyl-CoA <=> Propanoyl phosphate. Propanoyl-CoA + Orthophosphate <=> Propanoyl phosphate + CoA (R00921, EC 2.3.1.8). Catalysed by phosphate acetyltransferase: pta.
- Fumarate <=> L-Aspartate. L-Aspartate <=> Fumarate + Ammonia (R00490, EC 4.3.1.1). Catalysed by aspartate ammonia-lyase: aspA (HPF30_0679).
- L-Glutamate <=> L-Glutamine. L-Glutamine + H2O <=> L-Glutamate + Ammonia (R00256, EC 6.3.5.5). Catalysed by carbamoyl-phosphate synthase large subunit: carB; carbamoyl-phosphate synthase small subunit: carA.
- L-Glutamate <=> D-Glutamate (R00260, EC 5.1.1.3). Catalysed by glutamate racemase: murI (HPF30_0777).
- L-Glutamate <=> (S)-1-Pyrroline-5-carboxylate. (S)-1-Pyrroline-5-carboxylate + NAD+ + 2 H2O <=> L-Glutamate + NADH + H+ (R00707, EC 1.2.1.88). Catalysed by RHH-type transcriptional regulator, proline utilization regulon repressor / proline dehydrogenase / delta 1-pyrroline-5-carboxylate dehydrogenase: putA.
- (4R)-4-Hydroxy-2-oxoglutarate <=> L-erythro-4-Hydroxyglutamate. L-erythro-4-Hydroxyglutamate + 2-Oxoglutarate <=> (4R)-4-Hydroxy-2-oxoglutarate + L-Glutamate (R05052, EC 2.6.1.1). Catalysed by aspartate aminotransferase: aspB.
- L-erythro-4-Hydroxyglutamate <=> L-1-Pyrroline-3-hydroxy-5-carboxylate. L-1-Pyrroline-3-hydroxy-5-carboxylate + NAD+ + 2 H2O <=> L-erythro-4-Hydroxyglutamate + NADH + H+ (R04444, EC 1.2.1.88). Catalysed by RHH-type transcriptional regulator, proline utilization regulon repressor / proline dehydrogenase / delta 1-pyrroline-5-carboxylate dehydrogenase: putA.
- L-erythro-4-Hydroxyglutamate <=> L-1-Pyrroline-3-hydroxy-5-carboxylate. L-1-Pyrroline-3-hydroxy-5-carboxylate + NADP+ + 2 H2O <=> L-erythro-4-Hydroxyglutamate + NADPH + H+ (R04445, EC 1.2.1.88). Catalysed by RHH-type transcriptional regulator, proline utilization regulon repressor / proline dehydrogenase / delta 1-pyrroline-5-carboxylate dehydrogenase: putA.
- L-erythro-4-Hydroxyglutamate <=> L-4-Hydroxyglutamate semialdehyde. L-erythro-4-Hydroxyglutamate + NADH + H+ <=> L-4-Hydroxyglutamate semialdehyde + NAD+ + H2O (R05051, EC 1.2.1.88). Catalysed by RHH-type transcriptional regulator, proline utilization regulon repressor / proline dehydrogenase / delta 1-pyrroline-5-carboxylate dehydrogenase: putA.
- Glyoxylate <=> Glycolate. Glycolate + Acceptor <=> Glyoxylate + Reduced acceptor (R00476, EC 1.1.99.14). Catalysed by glycolate dehydrogenase FAD-linked subunit: glcD.
- Acetate <=> Acetyl adenylate. ATP + Acetate <=> Diphosphate + Acetyl adenylate (R00316, EC 6.2.1.1). Catalysed by acetyl-CoA synthetase: acoE.
- Acetyl adenylate <=> Acetyl-CoA. Acetyl adenylate + CoA <=> AMP + Acetyl-CoA (R00236, EC 6.2.1.1). Catalysed by acetyl-CoA synthetase: acoE.
- Pyruvate <=> (R)-Lactate. (R)-Lactate + Acceptor <=> Pyruvate + Reduced acceptor (R00297, EC 1.1.99.6). Catalysed by D-lactate dehydrogenase: dld (HPF30_0174).
- Pyruvate <=> L-Cysteine. L-Cysteine + H2O <=> Hydrogen sulfide + Pyruvate + Ammonia (R00782, EC 4.4.1.13). Catalysed by cysteine-S-conjugate beta-lyase: metB.
- L-Cystine <=> Thiocysteine. L-Cystine + H2O <=> Pyruvate + Ammonia + Thiocysteine (R02408, EC 4.4.1.13). Catalysed by cysteine-S-conjugate beta-lyase: metB.
- L-Cysteate <=> 3-Sulfopyruvate. L-Cysteate + 2-Oxoglutarate <=> 3-Sulfopyruvate + L-Glutamate (R02433, EC 2.6.1.1). Catalysed by aspartate aminotransferase: aspB.
- D-Alanine <=> D-Alanyl-D-alanine. ATP + 2 D-Alanine <=> ADP + Orthophosphate + D-Alanyl-D-alanine (R01150, EC 6.3.2.4). Catalysed by D-alanine-D-alanine ligase: ddl (HPF30_0596).
- 3-Sulfinylpyruvate <=> 3-Sulfino-L-alanine. 3-Sulfino-L-alanine + 2-Oxoglutarate <=> 3-Sulfinylpyruvate + L-Glutamate (R02619, EC 2.6.1.1). Catalysed by aspartate aminotransferase: aspB.
- L-Cysteine + [Enzyme]-cysteine <=> [Enzyme]-S-sulfanylcysteine. [Enzyme]-cysteine + L-Cysteine <=> [Enzyme]-S-sulfanylcysteine + L-Alanine (R07460, EC 2.8.1.7). Catalysed by cysteine desulfurase: nifS (HPF30_1074).
- Mercaptopyruvate <=> L-Cysteine. L-Cysteine + 2-Oxoglutarate <=> Mercaptopyruvate + Glutamate (R00896, EC 2.6.1.1). Catalysed by aspartate aminotransferase: aspB.
- (9Z,12Z,15Z)-Octadecatrienoic acid <=> Phosphatidylcholine. Phosphatidylcholine + H2O <=> 1-Acyl-sn-glycero-3-phosphocholine + (9Z,12Z,15Z)-Octadecatrienoic acid (R07859, EC 3.1.1.4). Catalysed by phospholipase A1/A2: pldA (HPF30_0822).
- (9Z,12Z,15Z)-Octadecatrienoic acid <=> Phosphatidylcholine. Phosphatidylcholine + H2O <=> 2-Acyl-sn-glycero-3-phosphocholine + (9Z,12Z,15Z)-Octadecatrienoic acid (R07860, EC 3.1.1.32). Catalysed by phospholipase A1/A2: pldA.
- D-Phenylalanine <=> Phenylpyruvate. D-Phenylalanine + H2O + Quinone <=> Phenylpyruvate + Ammonia + Hydroquinone (R01374, EC 1.4.5.1). Catalysed by D-amino-acid dehydrogenase: dadA (HPF30_0398).
- 2-Phenylacetamide <=> Phenylacetic acid. 2-Phenylacetamide + H2O <=> Phenylacetic acid + Ammonia (R02540, EC 3.5.1.4). Catalysed by amidase: amiE (HPF30_1000).
- GTP <=> Guanosine 3'-diphosphate 5'-triphosphate. ATP + GTP <=> AMP + Guanosine 3'-diphosphate 5'-triphosphate (R00429, EC 2.7.6.5). Catalysed by GTP diphosphokinase / guanosine-3',5'-bis(diphosphate) 3'-diphosphatase: spoT (HPF30_0555).
- Guanosine 3'-diphosphate 5'-triphosphate <=> Guanosine 3',5'-bis(diphosphate). Guanosine 3'-diphosphate 5'-triphosphate + H2O <=> Guanosine 3',5'-bis(diphosphate) + Orthophosphate (R03409, EC 3.6.1.11, 3.6.1.40). Catalysed by exopolyphosphatase / guanosine-5'-triphosphate,3'-diphosphate pyrophosphatase: gppA (HPF30_1018).
- Guanosine 3',5'-bis(diphosphate) <=> GDP. Guanosine 3',5'-bis(diphosphate) + H2O <=> GDP + Diphosphate (R00336, EC 3.1.7.2). Catalysed by GTP diphosphokinase / guanosine-3',5'-bis(diphosphate) 3'-diphosphatase: spoT.
- 3',5'-Cyclic GMP <=> GMP. 3',5'-Cyclic GMP + H2O <=> GMP (R01234, EC 3.1.4.17). Catalysed by 3',5'-cyclic-nucleotide phosphodiesterase: HPF30_0892.

This pathway is Metabolic pathways - Helicobacter pylori F30.
KEGG pathway hpf01100
